One subsystem of AGORA2 Escherichia coli EC4436, a genome-scale metabolic model of Escherichia coli EC4436, version 2.01: 4 reactions and 7 genes.

1. Diphosphomevalonate Decarboxylase, Cytosol
   (R)-5-Diphosphomevalonate + ATP -> ADP + CO2 + Isopentenyl diphosphate + phosphate  (cytosol)
   Genes: WP_000137640.1
   MetaNetX MNXR68753

2. Isopentenyl-Diphosphate D-Isomerase, EC 5.3.3.2
   Isopentenyl diphosphate <-> Dimethylallyl diphosphate  (cytosol)
   Genes: WP_001192814.1 or ECEC4436_RS08215
   Rhea 23287; KEGG R01123; MetaNetX MNXR100796

3. (2E,6E)-farnesyl-diphosphate diphosphate-lyase(alpha-farnesene-forming)
   Farnesyl diphosphate <-> alpha-Farnesene + Diphosphate  (cytosol)
   Genes: ECEC4436_RS11185 or WP_001297933.1

4. Mevalonate Kinase (ATP) Cytosol
   ATP + (R)-mevalonate -> (R)-5-phosphonatomevalonate(3-) + ADP + H+  (cytosol)
   Genes: ECEC4436_RS10675 or WP_001219315.1
   MetaNetX MNXR3507

Subsystem: Squalene and cholesterol synthesis